Butanoate metabolism in Mycobacterium tuberculosis CDC1551
Subsystem of Path2Models BMID000000141283, a genome-scale metabolic model of Mycobacterium tuberculosis CDC1551. It holds 18 reactions and 68 genes.
The model assigns no subsystems; reactions are grouped by the KEGG pathway of their KEGG reaction, so a group may be only a fragment of its pathway. Arrows are two-way because the pipeline did not curate directions.

1. (S)-3-Hydroxybutanoyl-CoA hydro-lyase (MNXR1863_i), EC 4.2.1.-, 4.2.1.116, 4.2.1.17, 4.2.1.55
   H2O + crotonoyl-CoA(4-) ⇌ (S)-3-hydroxybutanoyl-CoA(4-)  (intracellular)
   Genes: MT0232 or MT0472 or MT0660 or MT0702 or MT0704 or MT0883 or MT0928 or MT0999_1 or MT1100 or MT1101 or MT1174 or MT1175 or MT1518 or MT1985 or MT2560 or MT2753 or MT2897 or MT3124 or MT3617 or MT3654 or MT3883

2. (S)-3-Hydroxybutanoyl-CoA:NAD+ oxidoreductase (MNXR2899_i), EC 1.1.1.157, 1.1.1.211, 1.1.1.35
   H(+) + NADH(2-) + acetoacetyl-CoA(4-) ⇌ (S)-3-hydroxybutanoyl-CoA(4-) + NAD(+)  (intracellular)
   Genes: MT0883 or MT0484 or MT1754

3. (S)-3-Hydroxybutanoyl-CoA 3-epimerase (MNXR6494_i), EC 5.1.2.3
   (R)-3-hydroxybutanoyl-CoA(4-) ⇌ (S)-3-hydroxybutanoyl-CoA(4-)  (intracellular)
   Genes: MT0883

4. (S)-3-Hydroxybutanoyl-CoA:NADP+ oxidoreductase (MNXR5688_i), EC 1.1.1.157, 1.1.1.35
   H(+) + acetoacetyl-CoA(4-) + NADPH ⇌ (S)-3-hydroxybutanoyl-CoA(4-) + NADP(+)  (intracellular)
   Genes: MT0484 or MT1754 or MT0883

5. Succinate-semialdehyde:NADP+ oxidoreductase (MNXR4910_i), EC 1.2.1.16, 1.2.1.79
   2 H(+) + succinate(2-) + NADPH ⇌ 4-oxobutanoate + H2O + NADP(+)  (intracellular)
   Genes: MT0245 or MT1772

6. Succinate-semialdehyde:NAD+ oxidoreductase (MNXR4909_i), EC 1.2.1.16, 1.2.1.24
   2 H(+) + NADH(2-) + succinate(2-) ⇌ 4-oxobutanoate + H2O + NAD(+)  (intracellular)
   Genes: MT0245 or MT1772

7. butanal:NAD+ oxidoreductase (CoA-acylating) (MNXR5687_i), EC 1.2.1.10, 1.2.1.57
   H(+) + NADH(2-) + butanoyl-CoA ⇌ butanal + CoA + NAD(+)  (intracellular)
   Genes: MT3639

8. Butanoyl-CoA:(acceptor) 2,3-oxidoreductase (MNXR410_i), EC 1.3.1.44, 1.3.8.1, 1.3.99.2
   H(+) + NADH(2-) + crotonoyl-CoA(4-) ⇌ butanoyl-CoA + NAD(+)  (intracellular)
   Genes: MT0139 or MT0163 or MT0241 or MT1003 or MT1719 or MT2796 or MT3227

9. Butanoyl-CoA:oxygen 2-oxidoreductase (MNXR54960_i), EC 1.3.3.6, 1.3.8.1, 1.3.8.7, 1.3.99.-, 1.3.99.2, 1.3.99.3
   H(+) + crotonoyl-CoA(4-) + FADH2 ⇌ H(+) + butanoyl-CoA + FAD  (intracellular)
   Genes: MT0139 or MT0163 or MT0241 or MT1003 or MT1719 or MT2796 or MT3227

10. 4-aminobutanoate:2-oxoglutarate aminotransferase (MNXR30569_i), EC 2.6.1.19
   4-oxobutanoate + L-glutamate ⇌ 4-aminobutanoate + 2-oxoglutarate  (intracellular)
   Genes: MT2666

11. L-glutamate 1-carboxy-lyase (4-aminobutanoate-forming) (MNXR31600_i), EC 4.1.1.15, 4.1.1.19
   H(+) + L-glutamate ⇌ CO(2) + 4-aminobutanoate  (intracellular)
   Genes: MT3538

12. 4-aminobutyrate transaminase (pyruvate dependent) (MNXR22781_i), EC 2.6.1.-, 2.6.1.96
   4-oxobutanoate + L-alanine zwitterion ⇌ 4-aminobutanoate + pyruvate  (intracellular)
   Genes: MT2666

13. pyruvate:pyruvate acetaldehydetransferase (decarboxylating) (MNXR392_i), EC 2.2.1.6, 4.1.3.18
   H(+) + 2 pyruvate ⇌ CO(2) + 2-acetyllactate  (intracellular)
   Genes: MT1868 or MT3082 or MT3083 or MT3576

14. pyruvate:ferredoxin 2-oxidoreductase (CoA-acetylating) (MNXR56605_i), EC 1.2.7.-, 1.2.7.1
   H(+) + CO(2) + reduced ferredoxin + acetyl-CoA(4-) ⇌ CoA + oxidized ferredoxin + pyruvate  (intracellular)
   Genes: MT0478 or MT0817 or MT0865 or MT2301 or MT2570 or MT2571 or MT2572 or MT3402

15. Acetyl-CoA:formate C-acetyltransferase (MNXR4175_i), EC 1.97.1.4, 2.3.1.54
   CoA + pyruvate ⇌ acetyl-CoA(4-) + formate  (intracellular)
   Genes: MT0478 or MT0817 or MT0865 or MT2301 or MT2570 or MT2571 or MT2572 or MT3402

16. Acetyl-CoA:acetyl-CoA C-acetyltransferase (MNXR341_i), EC 2.3.1.16, 2.3.1.9
   CoA + acetoacetyl-CoA(4-) ⇌ 2 acetyl-CoA(4-)  (intracellular)
   Genes: MT0257 or MT0882 or MT0939 or MT1104 or MT1169 or MT1365 or MT3623 or MT3650 or MT3660

17. succinyl-CoA:acetoacetate CoA-transferase (MNXR3946_i), EC 2.8.3.5
   acetoacetate + succinyl-CoA(5-) ⇌ acetoacetyl-CoA(4-) + succinate(2-)  (intracellular)
   Genes: MT2578 or MT2579

18. Succinate:ubiquinone oxidoreductase (MNXR35686_i), EC 1.3.5.1
   succinate(2-) + Ubiquinone ⇌ Ubiquinol + fumarate(2-)  (intracellular)
   Genes: MT0261 or MT0262 or MT1603 or MT1604 or MT1605 or MT1606 or MT3417 or MT3418 or MT3419 or MT3420